Pathway: Sulfur relay system - Methanoculleus bourgensis MS2
KEGG pathway mbg04122
Organism: Methanoculleus bourgensis MS2 (Prokaryotes > Archaea > Methanobacteriota > Methanoculleus)
Projected from a reference pathway through KEGG orthologs, so not all of it need apply to this organism.
Class: Genetic Information Processing > Folding, sorting and degradation

Ubiquitin and ubiquitin-like proteins (Ubls) are signalling messengers that control many cellular functions, such as cell proliferation, apoptosis, and DNA repair. It is suggested that Ub-protein modification evolved from prokaryotic sulfurtransfer systems. Molybdenum cofactor (Moco) and thiamin are sulfur-containing cofactors whose biosynthesis includes a key sulfur transfer step that uses unique sulfur carrier proteins, MoaD and ThiS. Ubiquitin, MoaD, and ThiS are all structurally related proteins whose C-termini are activated through adenylation by homologous E1-like enzymes. s2T biosynthesis may share similar chemistry with Moco and thiamin synthesis. In Saccharomyces cerevisiae, Urm1 and Uba4 function as part of a ubl protein conjugation system, though they have sequence homology to bacterial sulfur-transfer enzymes and the ability to function in sulfur transfer.

Interactions and regulation (reference wiring, genes placed by orthology):
* moaD binds moeB.
* moaD activates mobB/moaE.
* BN140_0474 [iscS]/BN140_2544 [iscS] activates moeB.

Genes:
* BN140_0474: cysteine desulfurase [K04487; EC 2.8.1.7]
* BN140_2544: cysteine desulfurase [K04487; EC 2.8.1.7]
* mobB (BN140_1118): Molybdopterin-guanine dinucleotide biosynthesis protein [K03635; EC 2.8.1.12]
* moaE (BN140_2158): Molybdopterin biosynthesis MoaE [K03635; EC 2.8.1.12]
* moaA (BN140_1156): molybdenum cofactor biosynthesis protein [K03639; EC 4.1.99.22]
* moaD (BN140_2157): molybdenum cofactor biosynthesis protein [K03636]
* moeB (BN140_2156): molybdopterin biosynthesis protein MoeB [K21029; EC 2.7.7.80]
* moaC (BN140_0764): putative molybdenum cofactor biosynthesis protein [K03637; EC 4.6.1.17]
